Exchange and demand reactions in Lacticaseibacillus rhamnosus
Subsystem of Lactobacillus rhamnosus strain 541_LRHA (Tjmoutinho/Lactobacillus), a genome-scale metabolic model of Lacticaseibacillus rhamnosus. It holds 106 reactions.

Boundary reactions, extracellular, both ways: H+; L-methionine R-oxide; Pb; Glycine; L-alanylglycine; ala-L-Thr-L; ala-L-glu-L; Salicin; Cd2+; GLUM; D-Fructose; Glycerol-3-phosphate; H2O; Cu2+; D-Mannitol; Cys-Gly; GLCN; NH3; hexanesulfonate; Fe2+; Maltose; Glycerol; Gly-Met; Phosphate; L-Methionine; Choline sulfate; Zn2+; Choline; ala-L-asp-L; Sucrose; Melibiose; ethanesulfonate; Dulcose; Taurine; Gly-Phe; D-Serine; L-Serine; Xylose; D-Methionine; N-Acetyl-D-glucosamine; Butyro-betaine; Gly-Cys; Ursin; LACT; XAN; Gly-Gln; Riboflavin; Amylotriose; Sorbitol; D-Alanine; Mg; D-Mannose; Thyminose; Isethionate; butanesulfonate; L-Lysine; BET; Gly-Tyr; fe3; Na+; Mn2+; Co2+; ARSENOBETAINE; L-Methionine S-oxide; Hg2+; Ala-Leu; L-Cysteate; gly-asp-L; D-Glucose; MOPS; TRHL; D-Ribose; crotonobetaine; Sulfoacetate; gly-pro-L; Maltohexaose; Gly-Leu; O2; gly-glu-L; methanesulfonate; Ala-Gln; Uracil; L-Glutamine; met-L-ala-L; gly-asn-L; K+; Ala-His; Thiamin; CELB; L-Inositol; CO2; Ca2+; L-Arginine; Spermidine; L-Isoleucine; PAN; Folate; Nicotinamide ribonucleotide; Sulfate; Menaquinone 7; L-Valine; L-Tryptophan; ocdca; Cl-; Heme.

Boundary reactions, cytosol, both ways: Biomass.